One subsystem of seed_model_SEED_model (FarukEfe/McMasterU-iGEM-2025-Modelling), a genome-scale metabolic model of an organism or community that the file does not name: 3 reactions.
The model file names no subsystems; reactions are grouped by the subsystem or pathway that their identifiers have in BiGG, VMH, KEGG or MetaCyc, so a group may be only a fragment of its pathway.

1. RXN-7664, EC 1.3.1.-
   NADPH + H+ + GG-chl a => NADP + dihydroGG-chl a  (stroma_0)
   Genes: unknown gene

2. RXN-7665, EC 1.3.1.-
   NADPH + H+ + dihydroGG-chl a => NADP + tetrahydroGG-chl a  (stroma_0)
   Genes: unknown gene

3. RXN-7666, EC 1.3.1.-
   NADPH + H+ + tetrahydroGG-chl a <=> NADP + Chlorophyll a  (stroma_0)
   Genes: unknown gene

Subsystem: chlorophyll a biosynthesis II